EMBL GEMs Eggerthia catenaformis OT 569 DSM 20559: Glutamate metabolism
Organism: Eggerthia catenaformis OT 569 DSM 20559
3 reactions and 2 genes.
The model file names no subsystems; reactions are grouped by the subsystem or pathway that their identifiers have in BiGG, VMH, KEGG or MetaCyc, so a group may be only a fragment of its pathway.

1. Glutamine synthetase (GLNS), EC 6.3.1.2
   ATP + L-Glutamate + Ammonium => ADP + L-Glutamine + H+ + Phosphate  (cytosol)
   Genes: HMPREF9943_RS05635

2. Glutamate dehydrogenase  NAD (GLUDxi), EC 1.4.1.4
   L-Glutamate + H2O + NAD+ => 2-Oxoglutarate + H+ + NADH + Ammonium  (cytosol)
   Genes: gdhA

3. Glutamate dehydrogenase (NADP) (GLUDy), EC 1.4.1.4
   L-Glutamate + H2O + NADP+ <=> 2-Oxoglutarate + H+ + NADPH + Ammonium  (cytosol)
   Genes: gdhA

Genes: HMPREF9943_RS05635, gdhA